Cardiolipin Biosynthesis CL(i-12:0/i-19:0/i-20:0/a-13:0) (SMP0053577, PW054485)

Organism: Homo sapiens
Category: Disease

Description
Cardiolipin (CL) is an important component of the inner mitochondrial membrane where it constitutes about 20% of the total lipid composition. It is essential for the optimal function of numerous enzymes that are involved in mitochondrial energy metabolism. (Wikipedia) Cardiolipin biosynthesis occurs mainly in the mitochondria, but there also exists an alternative synthesis route for CDP-diacylglycerol that takes place in the endoplasmic reticulum. This second route may supplement this pathway. All membrane-localized enzymes are coloured dark green in the image. First, dihydroxyacetone phosphate (or glycerone phosphate) from glycolysis is used by the cytosolic enzyme glycerol-3-phosphate dehydrogenase [NAD(+)] to synthesize sn-glycerol 3-phosphate. Second, the mitochondrial outer membrane enzyme glycerol-3-phosphate acyltransferase esterifies an acyl-group to the sn-1 position of sn-glycerol 3-phosphate to form 1-acyl-sn-glycerol 3-phosphate (lysophosphatidic acid or LPA). Third, the enzyme 1-acyl-sn-glycerol-3-phosphate acyltransferase converts LPA into phosphatidic acid (PA or 1,2-diacyl-sn-glycerol 3-phosphate) by esterifying an acyl-group to the sn-2 position of the glycerol backbone. PA is then transferred to the inner mitochondrial membrane to continue cardiolipin synthesis. Fourth, magnesium-dependent phosphatidate cytidylyltransferase catalyzes the conversion of PA into CDP-diacylglycerol. Fifth, CDP-diacylglycerol--glycerol-3-phosphate 3-phosphatidyltransferase synthesizes phosphatidylglycerophosphate (PGP). Sixth, phosphatidylglycerophosphatase and protein-tyrosine phosphatase dephosphorylates PGP to form phosphatidylglycerol (PG). Last, cardiolipin synthase catalyzes the synthesis of cardiolipin by transferring a phosphatidyl group from a second CDP-diacylglycerol to PG. It requires a divalent metal cation cofactor. Newly synthesized cardiolipins undergo remodeling, a process carried out by the enzyme tafazzin. A mutated tafazzin gene disrupts this post-synthetic remodeling and causes Barth syndrome (BTHS), an X-linked human disease (PMID: 16973164). BTHS patients seem to lack acyl specificity and consequently, many potential cardiolipin species can exist (PMID: 16226238).

Proteins
Phosphatidate cytidylyltransferase 2 (CDS2, O95674); Cardiolipin synthase (CRLS1, Q9UJA2); CDP-diacylglycerol--glycerol-3-phosphate 3-phosphatidyltransferase, mitochondrial (PGS1, Q32NB8); Glycerol-3-phosphate acyltransferase 1, mitochondrial (GPAM, Q9HCL2); Glycerol-3-phosphate dehydrogenase [NAD(+)], cytoplasmic (GPD1, P21695); Phosphatidylglycerophosphatase and protein-tyrosine phosphatase 1 (PTPMT1, Q8WUK0); 1-acyl-sn-glycerol-3-phosphate acyltransferase epsilon (AGPAT5, Q9NUQ2)

Metabolites
CDP-DG(i-12:0/i-19:0); CDP-DG(i-20:0/a-13:0); CL(i-12:0/i-19:0/i-20:0/a-13:0); Coenzyme A; Cytidine monophosphate; Cytidine triphosphate; Dihydroxyacetone phosphate; Glycerol 3-phosphate; Hydrogen Ion; Isododecanoyl-CoA; Isononadecanoyl-CoA; LPA(i-12:0/0:0); NAD; NADH; PA(i-12:0/i-19:0); PG(i-12:0/i-19:0); PGP(i-12:0/i-19:0); Phosphate; Pyrophosphate; Water

Reactions and transport
1. NADH + Dihydroxyacetone phosphate + Hydrogen Ion => NAD + Glycerol 3-phosphate; catalysed by Glycerol-3-phosphate dehydrogenase [NAD(+)], cytoplasmic (GPD1)
2. Isododecanoyl-CoA + Glycerol 3-phosphate => Coenzyme A + LPA(i-12:0/0:0); catalysed by Glycerol-3-phosphate acyltransferase 1, mitochondrial (GPAM)
3. LPA(i-12:0/0:0) + Isononadecanoyl-CoA => Coenzyme A + PA(i-12:0/i-19:0); catalysed by 1-acyl-sn-glycerol-3-phosphate acyltransferase epsilon (AGPAT5)
4. Cytidine triphosphate + PA(i-12:0/i-19:0) => CDP-DG(i-12:0/i-19:0) + Pyrophosphate; catalysed by Phosphatidate cytidylyltransferase 2 (CDS2); EC 2.7.7.41
5. CDP-DG(i-12:0/i-19:0) + Glycerol 3-phosphate => Cytidine monophosphate + PGP(i-12:0/i-19:0); catalysed by CDP-diacylglycerol--glycerol-3-phosphate 3-phosphatidyltransferase, mitochondrial (PGS1); EC 2.7.8.5
6. Water + PGP(i-12:0/i-19:0) => PG(i-12:0/i-19:0) + Phosphate; catalysed by Phosphatidylglycerophosphatase and protein-tyrosine phosphatase 1 (PTPMT1)
7. CDP-DG(i-20:0/a-13:0) + PG(i-12:0/i-19:0) => Cytidine monophosphate + CL(i-12:0/i-19:0/i-20:0/a-13:0); catalysed by Cardiolipin synthase (CRLS1)

Linked pathways
Glycolysis via Dihydroxyacetone phosphate

References
PMID 16678169, PMID 21173190, PMID 22409430, PMID 18238778, PMID 16460752, PMID 24549054, PMID 7772607, PMID 14702039, PMID 17974005